Pathway: Metabolic pathways - Mesobacillus jeotgali (part 3 of 7)
KEGG pathway mjo01100
Organism: Mesobacillus jeotgali (Prokaryotes > Bacteria > Bacilli > Mesobacillus)
The steps and any description are KEGG's general ones. This genome's genes are matched to them by orthology.

Pyrimidine ribonucleotide biosynthesis, UMP => UDP/UTP,CDP/CTP (module M00052, complete in this genome):
Step 4: CTP <=> CDP. ATP + CDP <=> ADP + CTP (R00570, EC 2.7.4.6). Catalysed by nucleoside-diphosphate kinase: ndk.

NAD biosynthesis, aspartate => quinolinate => NAD (module M00115, complete in this genome):
Step 1: L-Aspartate <=> Iminoaspartate. L-Aspartate + Oxygen <=> Iminoaspartate + Hydrogen peroxide (R00481, EC 1.4.3.16). Catalysed by L-aspartate oxidase: nadB (FOF60_17925).
Step 2: Iminoaspartate <=> Quinolinate. Quinolinate + 2 H2O + Orthophosphate <=> Iminoaspartate + Glycerone phosphate (R04292, EC 2.5.1.72). Catalysed by quinolinate synthase: nadA (FOF60_17915).
Step 3: Quinolinate <=> Nicotinate D-ribonucleotide. Nicotinate D-ribonucleotide + Diphosphate + CO2 <=> Quinolinate + 5-Phospho-alpha-D-ribose 1-diphosphate (R03348, EC 2.4.2.19). Catalysed by nicotinate-nucleotide pyrophosphorylase (carboxylating): nadC (FOF60_17920).
Step 4: Nicotinate D-ribonucleotide <=> Deamino-NAD+. ATP + Nicotinate D-ribonucleotide <=> Diphosphate + Deamino-NAD+ (R03005, EC 2.7.7.18). Catalysed by nicotinate-nucleotide adenylyltransferase: FOF60_17550.
Step 5: Deamino-NAD+ <=> NAD+. ATP + Deamino-NAD+ + Ammonia <=> AMP + Diphosphate + NAD+ (R00189, EC 6.3.1.5). Catalysed by NAD+ synthase: nadE (FOF60_20105).

Pantothenate biosynthesis, valine/L-aspartate => pantothenate (module M00119, complete in this genome):
Step 1: L-Valine <=> 3-Methyl-2-oxobutanoic acid. Reaction R01214 (ilvE), as in step 5 of module M00019.
Step 2: 3-Methyl-2-oxobutanoic acid <=> 2-Dehydropantoate. 5,10-Methylenetetrahydrofolate + 3-Methyl-2-oxobutanoic acid + H2O <=> Tetrahydrofolate + 2-Dehydropantoate (R01226, EC 2.1.2.11). Catalysed by 3-methyl-2-oxobutanoate hydroxymethyltransferase: panB (FOF60_15925).
Step 3: 2-Dehydropantoate <=> (R)-Pantoate. (R)-Pantoate + NADP+ <=> 2-Dehydropantoate + NADPH + H+ (R02472, EC 1.1.1.169). Catalysed by 2-dehydropantoate 2-reductase: FOF60_04650, FOF60_08210.
Step 4: New starting compound: L-Aspartate <=> beta-Alanine. L-Aspartate <=> beta-Alanine + CO2 (R00489, EC 4.1.1.11). Catalysed by aspartate 1-decarboxylase: panD (FOF60_15915).
Step 5: (R)-Pantoate + beta-Alanine <=> Pantothenate. ATP + (R)-Pantoate + beta-Alanine <=> AMP + Diphosphate + Pantothenate (R02473, EC 6.3.2.1). Catalysed by pantoate--beta-alanine ligase: panC (FOF60_15920).

Coenzyme A biosynthesis, pantothenate => CoA (module M00120, complete in this genome):
Step 1: Pantothenate <=> D-4'-Phosphopantothenate. ATP + Pantothenate <=> ADP + D-4'-Phosphopantothenate (R03018, EC 2.7.1.33). Catalysed by type III pantothenate kinase: FOF60_00425.
Step 2: D-4'-Phosphopantothenate <=> (R)-4'-Phosphopantothenoyl-L-cysteine. CTP + D-4'-Phosphopantothenate + L-Cysteine <=> CMP + Diphosphate + (R)-4'-Phosphopantothenoyl-L-cysteine (R04231, EC 6.3.2.5). Catalysed by phosphopantothenoylcysteine decarboxylase / phosphopantothenate---cysteine ligase: coaBC (FOF60_08480).
Step 3: (R)-4'-Phosphopantothenoyl-L-cysteine <=> Pantetheine 4'-phosphate. (R)-4'-Phosphopantothenoyl-L-cysteine <=> Pantetheine 4'-phosphate + CO2 (R03269, EC 4.1.1.36). Catalysed by phosphopantothenoylcysteine decarboxylase / phosphopantothenate---cysteine ligase: coaBC.
Step 4: Pantetheine 4'-phosphate <=> Dephospho-CoA. ATP + Pantetheine 4'-phosphate <=> Diphosphate + Dephospho-CoA (R03035, EC 2.7.7.3). Catalysed by pantetheine-phosphate adenylyltransferase: coaD (FOF60_08145).
Step 5: Dephospho-CoA <=> CoA. ATP + Dephospho-CoA <=> ADP + CoA (R00130, EC 2.7.1.24). Catalysed by dephospho-CoA kinase: coaE (FOF60_18515).

Molybdenum cofactor biosynthesis, GTP => molybdenum cofactor (module M00880, complete in this genome):
Step 1: GTP <=> (8S)-3',8-Cyclo-7,8-dihydroguanosine 5'-triphosphate. GTP + S-Adenosyl-L-methionine + Reduced acceptor <=> (8S)-3',8-Cyclo-7,8-dihydroguanosine 5'-triphosphate + 5'-Deoxyadenosine + L-Methionine + Acceptor (R09394, EC 4.1.99.22). Catalysed by GTP 3',8-cyclase: moaA (FOF60_06465).
Step 2: (8S)-3',8-Cyclo-7,8-dihydroguanosine 5'-triphosphate <=> Precursor Z. (8S)-3',8-Cyclo-7,8-dihydroguanosine 5'-triphosphate + H2O <=> Precursor Z + Diphosphate (R11372, EC 4.6.1.17). Catalysed by cyclic pyranopterin monophosphate synthase: moaC (FOF60_01375).
Step 3: Precursor Z <=> Molybdopterin. Precursor Z + 2 Thiocarboxy-[sulfur-carrier protein] <=> Molybdopterin + 2 Sulfur-carrier protein (R09395, EC 2.8.1.12). Catalysed by molybdopterin synthase catalytic subunit: FOF60_23635.
Step 4: Molybdopterin <=> Adenylated molybdopterin. ATP + Molybdopterin <=> Diphosphate + Adenylated molybdopterin (R09726, EC 2.7.7.75). Catalysed by molybdopterin adenylyltransferase: FOF60_18735.
Step 5: Adenylated molybdopterin <=> Molybdoenzyme molybdenum cofactor. Adenylated molybdopterin + Molybdate <=> Molybdoenzyme molybdenum cofactor + AMP + H2O (R09735, EC 2.10.1.1). Catalysed by molybdopterin molybdotransferase: FOF60_06480, FOF60_23645.

Adenine ribonucleotide biosynthesis, IMP => ADP,ATP (module M00049, complete in this genome):
Step 1: IMP <=> N6-(1,2-Dicarboxyethyl)-AMP. GTP + IMP + L-Aspartate <=> GDP + Orthophosphate + N6-(1,2-Dicarboxyethyl)-AMP (R01135, EC 6.3.4.4). Catalysed by adenylosuccinate synthase: FOF60_24240.
Step 2: N6-(1,2-Dicarboxyethyl)-AMP <=> AMP. N6-(1,2-Dicarboxyethyl)-AMP <=> Fumarate + AMP (R01083, EC 4.3.2.2). Catalysed by adenylosuccinate lyase: purB.
Step 3: AMP <=> ADP. ATP + AMP <=> 2 ADP (R00127, EC 2.7.4.3). Catalysed by adenylate kinase: FOF60_00775.
Step 4: ADP <=> ATP. ATP + NDP <=> ADP + Nucleoside triphosphate (R00331, EC 2.7.4.6). Catalysed by nucleoside-diphosphate kinase: ndk.

Polyamine biosynthesis, arginine => agmatine => putrescine => spermidine (module M00133, complete in this genome):
Step 1: L-Arginine <=> Agmatine. L-Arginine <=> Agmatine + CO2 (R00566, EC 4.1.1.19). Catalysed by arginine decarboxylase: FOF60_07935.
Step 2: Agmatine <=> Putrescine. Agmatine + H2O <=> Putrescine + Urea (R01157, EC 3.5.3.11). Catalysed by agmatinase: speB (FOF60_23535).
Step 3: New starting compound: S-Adenosyl-L-methionine <=> S-Adenosylmethioninamine. Reaction R00178 (speD), as in step 2 of module M00034.
Step 4: S-Adenosylmethioninamine + Putrescine <=> Spermidine. Reaction R01920 (speE), as in step 3 of module M00034.

C1-unit interconversion, prokaryotes (module M00140, complete in this genome):
Step 1: Tetrahydrofolate <=> 5,10-Methylenetetrahydrofolate. 5,10-Methylenetetrahydrofolate + Glycine + H2O <=> Tetrahydrofolate + L-Serine (R00945, EC 2.1.2.1). Catalysed by glycine hydroxymethyltransferase: FOF60_23325.
Step 2: 5,10-Methylenetetrahydrofolate <=> 5,10-Methenyltetrahydrofolate. 5,10-Methylenetetrahydrofolate + NADP+ <=> 5,10-Methenyltetrahydrofolate + NADPH (R01220, EC 1.5.1.5). Catalysed by methylenetetrahydrofolate dehydrogenase (NADP+) / methenyltetrahydrofolate cyclohydrolase: folD (FOF60_16825).
Step 3: 5,10-Methenyltetrahydrofolate <=> 10-Formyltetrahydrofolate. 5,10-Methenyltetrahydrofolate + H2O <=> 10-Formyltetrahydrofolate + H+ (R01655, EC 3.5.4.9). Catalysed by methylenetetrahydrofolate dehydrogenase (NADP+) / methenyltetrahydrofolate cyclohydrolase: folD.
Step 4: 10-Formyltetrahydrofolate <=> Tetrahydrofolate. Tetrahydrofolate + Formate + ATP <=> ADP + Orthophosphate + 10-Formyltetrahydrofolate (R00943, EC 6.3.4.3). Catalysed by formate--tetrahydrofolate ligase: FOF60_15570.

Histidine degradation, histidine => N-formiminoglutamate => glutamate (module M00045, complete in this genome):
Step 1: L-Histidine <=> Urocanate. L-Histidine <=> Urocanate + Ammonia (R01168, EC 4.3.1.3). Catalysed by histidine ammonia-lyase: hutH (FOF60_14460).
Step 2: Urocanate <=> 4-Imidazolone-5-propanoate. 4-Imidazolone-5-propanoate <=> Urocanate + H2O (R02914, EC 4.2.1.49). Catalysed by urocanate hydratase: hutU (FOF60_14455).
Step 3: 4-Imidazolone-5-propanoate <=> N-Formimino-L-glutamate. 4-Imidazolone-5-propanoate + H2O <=> N-Formimino-L-glutamate (R02288, EC 3.5.2.7). Catalysed by imidazolonepropionase: hutI (FOF60_14450).
Step 4: N-Formimino-L-glutamate <=> N-Formyl-L-glutamate. Reaction R02286. No gene is listed for this step.
Step 5: N-Formyl-L-glutamate <=> L-Glutamate. Reaction R00525. No gene is listed for this step.
- Alternative to steps 4-5: N-Formimino-L-glutamate <=> L-Glutamate. N-Formimino-L-glutamate + H2O <=> L-Glutamate + Formamide (R02285, EC 3.5.3.8). Catalysed by formiminoglutamase: hutG (FOF60_14445).

Glycine cleavage system (module M00621, complete in this genome):
Step 1: Glycine + Lipoylprotein <=> [Protein]-S8-aminomethyldihydrolipoyllysine + CO2 (R03425, EC 1.4.4.2). Catalysed by glycine cleavage system P protein (glycine dehydrogenase) subunit 1: gcvPA (FOF60_16985); glycine cleavage system P protein (glycine dehydrogenase) subunit 2: gcvPB (FOF60_16980).
Step 2: [Protein]-S8-aminomethyldihydrolipoyllysine + Tetrahydrofolate <=> Dihydrolipoylprotein + 5,10-Methylenetetrahydrofolate + Ammonia (R04125, EC 2.1.2.10). Catalysed by glycine cleavage system T protein (aminomethyltransferase): gcvT (FOF60_16990).
Step 3: Dihydrolipoylprotein <=> Lipoylprotein. Dihydrolipoylprotein + NAD+ <=> Lipoylprotein + NADH + H+ (R03815, EC 1.8.1.4). Catalysed by dihydrolipoyl dehydrogenase: lpdA.
Step 4: From the substrate of step 2: Glycine + Tetrahydrofolate <=> Ammonia + 5,10-Methylenetetrahydrofolate. Glycine + Tetrahydrofolate + NAD+ <=> 5,10-Methylenetetrahydrofolate + Ammonia + CO2 + NADH + H+ (R01221, EC 1.4.1.27). Catalysed by glycine cleavage system P protein (glycine dehydrogenase) subunit 1: gcvPA; glycine cleavage system P protein (glycine dehydrogenase) subunit 2: gcvPB; dihydrolipoyl dehydrogenase: lpdA; glycine cleavage system T protein (aminomethyltransferase): gcvT; glycine cleavage system H protein: gcvH (FOF60_20860).

Leucine biosynthesis, 2-oxoisovalerate => 2-oxoisocaproate (module M00432, complete in this genome):
Step 1: 3-Methyl-2-oxobutanoic acid + Acetyl-CoA <=> alpha-Isopropylmalate. alpha-Isopropylmalate + CoA <=> Acetyl-CoA + 3-Methyl-2-oxobutanoic acid + H2O (R01213, EC 2.3.3.13). Catalysed by 2-isopropylmalate synthase: FOF60_18210.
Step 2: alpha-Isopropylmalate => (2R,3S)-3-Isopropylmalate. alpha-Isopropylmalate <=> 2-Isopropylmaleate + H2O (R03968, EC 4.2.1.33). Catalysed by 3-isopropylmalate/(R)-2-methylmalate dehydratase large subunit: leuC (FOF60_18200); 3-isopropylmalate/(R)-2-methylmalate dehydratase small subunit: leuD (FOF60_18195). Then: (2R,3S)-3-Isopropylmalate <=> 2-Isopropylmaleate + H2O (R04001, EC 4.2.1.33). Catalysed by 3-isopropylmalate/(R)-2-methylmalate dehydratase large subunit: leuC; 3-isopropylmalate/(R)-2-methylmalate dehydratase small subunit: leuD.
Step 3: (2R,3S)-3-Isopropylmalate <=> 4-Methyl-2-oxopentanoate. (2R,3S)-3-Isopropylmalate + NAD+ <=> (2S)-2-Isopropyl-3-oxosuccinate + NADH + H+ (R04426, EC 1.1.1.85). Catalysed by 3-isopropylmalate dehydrogenase: leuB (FOF60_18205). Then: 4-Methyl-2-oxopentanoate + CO2 <=> (2S)-2-Isopropyl-3-oxosuccinate (R01652). Non-enzymatic.

Glycogen biosynthesis, glucose-1P => glycogen/starch (module M00854, complete in this genome):
Step 1: D-Glucose 1-phosphate <=> UDP-glucose. UTP + D-Glucose 1-phosphate <=> Diphosphate + UDP-glucose (R00289, EC 2.7.7.9). Catalysed by UTP--glucose-1-phosphate uridylyltransferase: galU (FOF60_19800), galU (FOF60_22130), galU (FOF60_22890).
Step 2: UDP-glucose <=> Amylose. Reaction R00292. No gene is listed for this step.
Step 3: From the substrate of step 1: D-Glucose 1-phosphate <=> ADP-glucose. ATP + D-Glucose 1-phosphate <=> Diphosphate + ADP-glucose (R00948, EC 2.7.7.27). Catalysed by glucose-1-phosphate adenylyltransferase: FOF60_19430, FOF60_19435.
Step 4: ADP-glucose <=> Amylose. ADP-glucose + Amylose <=> ADP + Amylose (R02421, EC 2.4.1.21). Catalysed by starch synthase: glgA (FOF60_19425).
Step 5: Amylose <=> Starch (R02110, EC 2.4.1.18). Catalysed by 1,4-alpha-glucan branching enzyme: glgB (FOF60_19440).

Proline metabolism (module M00972, complete in this genome):
Step 1: L-Ornithine <=> L-Glutamate 5-semialdehyde. L-Ornithine + 2-Oxoglutarate <=> L-Glutamate 5-semialdehyde + L-Glutamate (R00667, EC 2.6.1.13). Catalysed by ornithine--oxo-acid transaminase: FOF60_20420.
Step 2: L-Glutamate 5-semialdehyde <=> (S)-1-Pyrroline-5-carboxylate. L-Glutamate 5-semialdehyde <=> (S)-1-Pyrroline-5-carboxylate + H2O (R03314). Non-enzymatic.
Step 3: (S)-1-Pyrroline-5-carboxylate <=> L-Proline. L-Proline + NAD+ <=> (S)-1-Pyrroline-5-carboxylate + NADH + H+ (R01248, EC 1.5.1.2). Catalysed by pyrroline-5-carboxylate reductase: proC (FOF60_03615), proC (FOF60_16575). Alternatively: L-Proline + NADP+ <=> (S)-1-Pyrroline-5-carboxylate + NADPH + H+ (R01251, EC 1.5.1.2). Catalysed by pyrroline-5-carboxylate reductase: proC.
Step 4: L-Proline <=> (S)-1-Pyrroline-5-carboxylate. L-Proline + Quinone <=> (S)-1-Pyrroline-5-carboxylate + Hydroquinone (R01253, EC 1.5.5.2). Catalysed by proline dehydrogenase: FOF60_10915, FOF60_20890.

Thiamine salvage pathway, HMP/HET => TMP (module M00899, complete in this genome):
Step 1: 5-(2-Hydroxyethyl)-4-methylthiazole <=> 4-Methyl-5-(2-phosphooxyethyl)thiazole. ATP + 5-(2-Hydroxyethyl)-4-methylthiazole <=> ADP + 4-Methyl-5-(2-phosphooxyethyl)thiazole (R04448, EC 2.7.1.50). Catalysed by hydroxyethylthiazole kinase: thiM (FOF60_04690).
Step 2: New starting compound: 4-Amino-5-hydroxymethyl-2-methylpyrimidine <=> 4-Amino-2-methyl-5-(phosphooxymethyl)pyrimidine. ATP + 4-Amino-5-hydroxymethyl-2-methylpyrimidine <=> ADP + 4-Amino-2-methyl-5-(phosphooxymethyl)pyrimidine (R03471, EC 2.7.1.49). Catalysed by hydroxymethylpyrimidine/phosphomethylpyrimidine kinase: thiD (FOF60_04695).
Step 3: 4-Amino-2-methyl-5-(phosphooxymethyl)pyrimidine <=> 4-Amino-5-hydroxymethyl-2-methylpyrimidine diphosphate. ATP + 4-Amino-2-methyl-5-(phosphooxymethyl)pyrimidine <=> ADP + 4-Amino-5-hydroxymethyl-2-methylpyrimidine diphosphate (R04509, EC 2.7.4.7). Catalysed by hydroxymethylpyrimidine/phosphomethylpyrimidine kinase: thiD.
Step 4: 4-Amino-5-hydroxymethyl-2-methylpyrimidine diphosphate + 4-Methyl-5-(2-phosphooxyethyl)thiazole <=> Thiamin monophosphate. 4-Amino-5-hydroxymethyl-2-methylpyrimidine diphosphate + 4-Methyl-5-(2-phosphooxyethyl)thiazole <=> Diphosphate + Thiamin monophosphate (R03223, EC 2.5.1.3). Catalysed by thiamine-phosphate pyrophosphorylase: thiE (FOF60_04700).

Proline biosynthesis, glutamate => proline (module M00015, complete in this genome):
Step 1: L-Glutamate <=> L-Glutamyl 5-phosphate. ATP + L-Glutamate <=> ADP + L-Glutamyl 5-phosphate (R00239, EC 2.7.2.11). Catalysed by glutamate 5-kinase: proB (FOF60_02605).
Step 2: L-Glutamyl 5-phosphate <=> L-Glutamate 5-semialdehyde. L-Glutamate 5-semialdehyde + Orthophosphate + NADP+ <=> L-Glutamyl 5-phosphate + NADPH + H+ (R03313, EC 1.2.1.41). Catalysed by glutamate-5-semialdehyde dehydrogenase: FOF60_02610.
Step 3: L-Glutamate 5-semialdehyde <=> (S)-1-Pyrroline-5-carboxylate. L-Glutamate 5-semialdehyde <=> (S)-1-Pyrroline-5-carboxylate + H2O (R03314). Non-enzymatic.
Step 4: (S)-1-Pyrroline-5-carboxylate <=> L-Proline. Reaction R01251 (proC), as in step 3 of module M00972.

Assimilatory nitrate reduction, nitrate => ammonia (module M00531, complete in this genome):
Step 1: Nitrate <=> Nitrite. Nitrite + Acceptor + H2O <=> Nitrate + Reduced acceptor (R00798, EC 1.7.99.-). Catalysed by assimilatory nitrate reductase catalytic subunit: fdhF (FOF60_04815).
Step 2: Nitrite <=> Ammonia. Ammonia + 3 NAD+ + 2 H2O <=> Nitrite + 3 NADH + 3 H+ (R00787, EC 1.7.1.4). Catalysed by nitrite reductase [NAD(P)H] small subunit: FOF60_04940; nitrite reductase [NAD(P)H] large subunit: nirB (FOF60_04935). Alternatively: Ammonia + 3 NADP+ + 2 H2O <=> Nitrite + 3 NADPH + 3 H+ (R00789, EC 1.7.1.4). Catalysed by nitrite reductase [NAD(P)H] small subunit: FOF60_04940; nitrite reductase [NAD(P)H] large subunit: nirB.

Pyruvate oxidation, pyruvate => acetyl-CoA (module M00307, complete in this genome):
Step 1: Pyruvate + Thiamin diphosphate => 2-(alpha-Hydroxyethyl)thiamine diphosphate. Pyruvate + Thiamin diphosphate <=> 2-(alpha-Hydroxyethyl)thiamine diphosphate + CO2 (R00014, EC 1.2.4.1, 2.2.1.6). Catalysed by pyruvate dehydrogenase E1 component subunit alpha: pdhA (FOF60_07885), pdhA (FOF60_09440); pyruvate dehydrogenase E1 component subunit beta: FOF60_07890; acetolactate synthase I/II/III large subunit: ilvB, FOF60_10250; acetolactate synthase I/III small subunit: ilvN.
Step 2: 2-(alpha-Hydroxyethyl)thiamine diphosphate + Enzyme N6-(lipoyl)lysine <=> [Dihydrolipoyllysine-residue acetyltransferase] S-acetyldihydrolipoyllysine + Thiamin diphosphate (R03270, EC 1.2.4.1). Catalysed by pyruvate dehydrogenase E1 component subunit alpha: pdhA; pyruvate dehydrogenase E1 component subunit beta: FOF60_07890.
Step 3: [Dihydrolipoyllysine-residue acetyltransferase] S-acetyldihydrolipoyllysine => Acetyl-CoA + Enzyme N6-(dihydrolipoyl)lysine. Acetyl-CoA + Enzyme N6-(dihydrolipoyl)lysine <=> CoA + [Dihydrolipoyllysine-residue acetyltransferase] S-acetyldihydrolipoyllysine (R02569, EC 2.3.1.12). Catalysed by pyruvate dehydrogenase E2 component (dihydrolipoyllysine-residue acetyltransferase): FOF60_07895.
- Alternative to steps 1-3: Pyruvate <=> Acetyl-CoA. Pyruvate + CoA + NAD+ <=> Acetyl-CoA + CO2 + NADH + H+ (R00209, EC 1.2.1.104). Catalysed by pyruvate dehydrogenase E1 component subunit alpha: pdhA; pyruvate dehydrogenase E1 component subunit beta: FOF60_07890; dihydrolipoyl dehydrogenase: lpdA; pyruvate dehydrogenase E2 component (dihydrolipoyllysine-residue acetyltransferase): FOF60_07895. Alternatively: 2 Reduced ferredoxin + Acetyl-CoA + CO2 + 2 H+ <=> 2 Oxidized ferredoxin + Pyruvate + CoA (R01196, EC 1.2.7.1, 1.2.7.11). Catalysed by pyruvate ferredoxin oxidoreductase alpha subunit: FOF60_07515; pyruvate ferredoxin oxidoreductase gamma subunit: FOF60_07510; 2-oxoglutarate/2-oxoacid ferredoxin oxidoreductase subunit alpha: FOF60_05500, FOF60_09145; 2-oxoglutarate/2-oxoacid ferredoxin oxidoreductase subunit beta: FOF60_05505, FOF60_09150.
Step 4: Enzyme N6-(dihydrolipoyl)lysine <=> Enzyme N6-(lipoyl)lysine. Reaction R07618 (lpdA), as in step 3 of module M00011.

Phosphatidylcholine (PC) biosynthesis, PE => PC (module M00091, complete in this genome):
Step 1: Phosphatidylethanolamine <=> Phosphatidyl-N-methylethanolamine. S-Adenosyl-L-methionine + Phosphatidylethanolamine <=> S-Adenosyl-L-homocysteine + Phosphatidyl-N-methylethanolamine (R02056, EC 2.1.1.17). Catalysed by phosphatidylethanolamine/phosphatidyl-N-methylethanolamine N-methyltransferase: FOF60_06990.
Step 2: Phosphatidyl-N-methylethanolamine <=> Phosphatidyl-N-dimethylethanolamine. S-Adenosyl-L-methionine + Phosphatidyl-N-methylethanolamine <=> S-Adenosyl-L-homocysteine + Phosphatidyl-N-dimethylethanolamine (R03424, EC 2.1.1.71). Catalysed by phosphatidylethanolamine/phosphatidyl-N-methylethanolamine N-methyltransferase: FOF60_06990.
Step 3: Phosphatidyl-N-dimethylethanolamine <=> Phosphatidylcholine. S-Adenosyl-L-methionine + Phosphatidyl-N-dimethylethanolamine <=> S-Adenosyl-L-homocysteine + Phosphatidylcholine (R01320, EC 2.1.1.71). Catalysed by phosphatidylethanolamine/phosphatidyl-N-methylethanolamine N-methyltransferase: FOF60_06990.

Phosphatidylethanolamine (PE) biosynthesis, PA => PS => PE (module M00093, complete in this genome):
Step 1: Phosphatidate <=> CDP-diacylglycerol. CTP + Phosphatidate <=> Diphosphate + CDP-diacylglycerol (R01799, EC 2.7.7.41). Catalysed by phosphatidate cytidylyltransferase: FOF60_08910.
Step 2: CDP-diacylglycerol <=> Phosphatidylserine. CDP-diacylglycerol + L-Serine <=> CMP + Phosphatidylserine (R01800, EC 2.7.8.8). Catalysed by CDP-diacylglycerol---serine O-phosphatidyltransferase: pssA (FOF60_13495), pssA (FOF60_17585).
Step 3: Phosphatidylserine <=> Phosphatidylethanolamine. Phosphatidylserine <=> Phosphatidylethanolamine + CO2 (R02055, EC 4.1.1.65). Catalysed by phosphatidylserine decarboxylase: FOF60_17580.

Arginine biosynthesis, ornithine => arginine (module M00844, complete in this genome):
Step 1: Carbamoyl phosphate + L-Ornithine <=> L-Citrulline. Carbamoyl phosphate + L-Ornithine <=> Orthophosphate + L-Citrulline (R01398, EC 2.1.3.3). Catalysed by ornithine carbamoyltransferase: argF (FOF60_06540).
Step 2: L-Citrulline + L-Aspartate <=> N-(L-Arginino)succinate. ATP + L-Citrulline + L-Aspartate <=> AMP + Diphosphate + N-(L-Arginino)succinate (R01954, EC 6.3.4.5). Catalysed by argininosuccinate synthase: FOF60_18720.
Step 3: N-(L-Arginino)succinate <=> L-Arginine + Fumarate. N-(L-Arginino)succinate <=> Fumarate + L-Arginine (R01086, EC 4.3.2.1). Catalysed by argininosuccinate lyase: argH (FOF60_18715).

Lipoic acid biosynthesis, animals and bacteria, octanoyl-ACP => dihydrolipoyl-H => dihydrolipoyl-E2 (module M00883, complete in this genome):
Step 1: Octanoyl-[acp] <=> [Glycine cleavage system H]-N6-octanoyl-L-lysine. Octanoyl-[acp] + Glycine cleavage system H <=> [Glycine cleavage system H]-N6-octanoyl-L-lysine + Acyl-carrier protein (R12428, EC 2.3.1.181). Catalysed by lipoyl(octanoyl) transferase: FOF60_16970.
Step 2: [Glycine cleavage system H]-N6-octanoyl-L-lysine <=> Dihydrolipoylprotein. [Glycine cleavage system H]-N6-octanoyl-L-lysine + [Fe-S] cluster scaffold protein carrying a [4Fe-4S]2+ cluster + 2 S-Adenosyl-L-methionine + 2 Reduced [2Fe-2S] ferredoxin + 8 H+ <=> Dihydrolipoylprotein + [Fe-S] cluster scaffold protein + 2 Hydrogen sulfide + 4 Fe2+ + 2 L-Methionine + 2 5'-Deoxyadenosine + 2 Oxidized [2Fe-2S] ferredoxin (R12424, EC 2.8.1.8). Catalysed by lipoyl synthase: lipA (FOF60_20735).
Step 3: Dihydrolipoylprotein <=> Enzyme N6-(dihydrolipoyl)lysine. Dihydrolipoylprotein + Lipoyl-carrier protein E2 <=> Glycine cleavage system H + Enzyme N6-(dihydrolipoyl)lysine (R12432, EC 2.3.1.204). Catalysed by lipoyl-[GcvH]:protein N-lipoyltransferase: FOF60_23585.

Cysteine biosynthesis, serine => cysteine (module M00021, complete in this genome):
Step 1: L-Serine <=> O-Acetyl-L-serine. L-Serine + Acetyl-CoA <=> O-Acetyl-L-serine + CoA (R00586, EC 2.3.1.30). Catalysed by serine O-acetyltransferase: cysE (FOF60_00560).
Step 2: O-Acetyl-L-serine + Hydrogen sulfide <=> L-Cysteine. O-Acetyl-L-serine + Hydrogen sulfide <=> L-Cysteine + Acetate (R00897, EC 2.5.1.47). Catalysed by cysteine synthase: cysK (FOF60_00440), cysK (FOF60_19010).

Phosphate acetyltransferase-acetate kinase pathway, acetyl-CoA => acetate (module M00579, complete in this genome):
Step 1: Acetyl-CoA <=> Acetyl phosphate. Acetyl-CoA + Orthophosphate <=> CoA + Acetyl phosphate (R00230, EC 2.3.1.8). Catalysed by phosphate acetyltransferase: pta (FOF60_23590); putative phosphotransacetylase: FOF60_13485.
Step 2: Acetyl phosphate <=> Acetate. ATP + Acetate <=> ADP + Acetyl phosphate (R00315, EC 2.7.2.1). Catalysed by acetate kinase: FOF60_18745.

GDP-L-Fuc biosynthesis, GDP-Man => GDP-L-Fuc (module M01016, complete in this genome):
Step 1: GDP-mannose <=> GDP-4-dehydro-6-deoxy-D-mannose. GDP-mannose <=> GDP-4-dehydro-6-deoxy-D-mannose + H2O (R00888, EC 4.2.1.47). Catalysed by GDPmannose 4,6-dehydratase: gmd (FOF60_22875).
Step 2: GDP-4-dehydro-6-deoxy-D-mannose <=> GDP-L-fucose. GDP-L-fucose + NADP+ <=> GDP-4-dehydro-6-deoxy-D-mannose + NADPH + H+ (R05692, EC 1.1.1.271). Catalysed by GDP-L-fucose synthase: FOF60_22880.

UDP-GlcA/GalA biosynthesis, UDP-Glc => UDP-GlcA => UDP-GalA (module M00999, complete in this genome):
Step 1: UDP-glucose <=> UDP-glucuronate. UDP-glucose + H2O + 2 NAD+ <=> UDP-glucuronate + 2 NADH + 2 H+ (R00286, EC 1.1.1.22). Catalysed by UDPglucose 6-dehydrogenase: FOF60_19795, FOF60_22810, FOF60_23825.
Step 2: UDP-glucuronate <=> UDP-D-galacturonate (R01385, EC 5.1.3.6). Catalysed by UDP-glucuronate 4-epimerase: FOF60_18340.

UDP-ManNAcA biosynthesis, UDP-GlcNAc => UDP-ManNAcA (module M01014, complete in this genome):
Step 1: UDP-N-acetyl-alpha-D-glucosamine <=> UDP-N-acetyl-D-mannosamine (R00420, EC 5.1.3.14). Catalysed by UDP-N-acetylglucosamine 2-epimerase (non-hydrolysing): wecB (FOF60_23315).
Step 2: UDP-N-acetyl-D-mannosamine <=> UDP-N-acetyl-D-mannosaminouronate. UDP-N-acetyl-D-mannosamine + 2 NAD+ + H2O <=> UDP-N-acetyl-D-mannosaminouronate + 2 NADH + 2 H+ (R03317, EC 1.1.1.336). Catalysed by UDP-N-acetyl-D-mannosaminuronic acid dehydrogenase: FOF60_22980.

beta-Oxidation (module M00087, partly present):
Step 1: Palmitoyl-CoA <=> trans-Hexadec-2-enoyl-CoA. Palmitoyl-CoA + FAD <=> trans-Hexadec-2-enoyl-CoA + FADH2 (R01279, EC 1.3.8.7). Catalysed by acyl-CoA dehydrogenase: FOF60_12360, FOF60_12385.
Step 2: trans-Hexadec-2-enoyl-CoA <=> (S)-3-Hydroxyhexadecanoyl-CoA. (S)-3-Hydroxyhexadecanoyl-CoA <=> trans-Hexadec-2-enoyl-CoA + H2O (R04738, EC 4.2.1.17). Catalysed by enoyl-CoA hydratase: FOF60_09360; enoyl-CoA hydratase: FOF60_18365.
Step 3: (S)-3-Hydroxyhexadecanoyl-CoA <=> 3-Oxopalmitoyl-CoA. Reaction R04737. No gene is listed for this step.
Step 4: 3-Oxopalmitoyl-CoA <=> Tetradecanoyl-CoA + Acetyl-CoA. Tetradecanoyl-CoA + Acetyl-CoA <=> CoA + 3-Oxopalmitoyl-CoA (R03991, EC 2.3.1.16). Catalysed by acetyl-CoA acyltransferase: FOF60_05000, FOF60_20875.
Step 5: Tetradecanoyl-CoA <=> trans-Tetradec-2-enoyl-CoA. Tetradecanoyl-CoA + FAD <=> trans-Tetradec-2-enoyl-CoA + FADH2 (R03990, EC 1.3.8.7). Catalysed by acyl-CoA dehydrogenase: FOF60_12360, FOF60_12385.
Step 6: trans-Tetradec-2-enoyl-CoA <=> (S)-3-Hydroxytetradecanoyl-CoA. (S)-3-Hydroxytetradecanoyl-CoA <=> trans-Tetradec-2-enoyl-CoA + H2O (R04740, EC 4.2.1.17). Catalysed by enoyl-CoA hydratase: FOF60_09360; enoyl-CoA hydratase: FOF60_18365.
Step 7: (S)-3-Hydroxytetradecanoyl-CoA <=> 3-Oxotetradecanoyl-CoA. Reaction R04739. No gene is listed for this step.
Step 8: 3-Oxotetradecanoyl-CoA <=> Lauroyl-CoA + Acetyl-CoA. Lauroyl-CoA + Acetyl-CoA <=> CoA + 3-Oxotetradecanoyl-CoA (R03858, EC 2.3.1.16). Catalysed by acetyl-CoA acyltransferase: FOF60_05000, FOF60_20875.
Step 9: Lauroyl-CoA <=> 2-trans-Dodecenoyl-CoA. Lauroyl-CoA + FAD <=> 2-trans-Dodecenoyl-CoA + FADH2 (R03857, EC 1.3.8.7). Catalysed by acyl-CoA dehydrogenase: FOF60_12360, FOF60_12385.
Step 10: 2-trans-Dodecenoyl-CoA <=> (S)-3-Hydroxydodecanoyl-CoA. (S)-3-Hydroxydodecanoyl-CoA <=> 2-trans-Dodecenoyl-CoA + H2O (R04170, EC 4.2.1.17). Catalysed by enoyl-CoA hydratase: FOF60_09360; enoyl-CoA hydratase: FOF60_18365.
Step 11: (S)-3-Hydroxydodecanoyl-CoA <=> 3-Oxododecanoyl-CoA. Reaction R04741. No gene is listed for this step.
Step 12: 3-Oxododecanoyl-CoA <=> Decanoyl-CoA + Acetyl-CoA. Decanoyl-CoA + Acetyl-CoA <=> CoA + 3-Oxododecanoyl-CoA (R04742, EC 2.3.1.16). Catalysed by acetyl-CoA acyltransferase: FOF60_05000, FOF60_20875.
Step 13: Decanoyl-CoA <=> trans-Dec-2-enoyl-CoA. Decanoyl-CoA + FAD <=> trans-Dec-2-enoyl-CoA + FADH2 (R04754, EC 1.3.8.7). Catalysed by acyl-CoA dehydrogenase: FOF60_12360, FOF60_12385.
Step 14: trans-Dec-2-enoyl-CoA <=> (S)-Hydroxydecanoyl-CoA. (S)-Hydroxydecanoyl-CoA <=> trans-Dec-2-enoyl-CoA + H2O (R04744, EC 4.2.1.17). Catalysed by enoyl-CoA hydratase: FOF60_09360; enoyl-CoA hydratase: FOF60_18365.
Step 15: (S)-Hydroxydecanoyl-CoA <=> 3-Oxodecanoyl-CoA. Reaction R04743. No gene is listed for this step.
Step 16: 3-Oxodecanoyl-CoA <=> Octanoyl-CoA + Acetyl-CoA. Octanoyl-CoA + Acetyl-CoA <=> CoA + 3-Oxodecanoyl-CoA (R03778, EC 2.3.1.16). Catalysed by acetyl-CoA acyltransferase: FOF60_05000, FOF60_20875.
Step 17: Octanoyl-CoA <=> trans-Oct-2-enoyl-CoA. Octanoyl-CoA + FAD <=> trans-Oct-2-enoyl-CoA + FADH2 (R03777, EC 1.3.8.7). Catalysed by acyl-CoA dehydrogenase: FOF60_12360, FOF60_12385.
Step 18: trans-Oct-2-enoyl-CoA <=> (S)-3-Hydroxyoctanoyl-CoA. (S)-3-Hydroxyoctanoyl-CoA <=> trans-Oct-2-enoyl-CoA + H2O (R04746, EC 4.2.1.17). Catalysed by enoyl-CoA hydratase: FOF60_09360; enoyl-CoA hydratase: FOF60_18365.
Step 19: (S)-3-Hydroxyoctanoyl-CoA <=> 3-Oxooctanoyl-CoA. Reaction R04745. No gene is listed for this step.
Step 20: 3-Oxooctanoyl-CoA <=> Hexanoyl-CoA + Acetyl-CoA. Hexanoyl-CoA + Acetyl-CoA <=> CoA + 3-Oxooctanoyl-CoA (R04747, EC 2.3.1.16). Catalysed by acetyl-CoA acyltransferase: FOF60_05000, FOF60_20875.
Step 21: Hexanoyl-CoA <=> trans-Hex-2-enoyl-CoA. Hexanoyl-CoA + FAD <=> trans-Hex-2-enoyl-CoA + FADH2 (R04751, EC 1.3.8.1, 1.3.8.7). Catalysed by butyryl-CoA dehydrogenase: FOF60_23470; acyl-CoA dehydrogenase: FOF60_12360, FOF60_12385.
Step 22: trans-Hex-2-enoyl-CoA <=> (S)-Hydroxyhexanoyl-CoA. (S)-Hydroxyhexanoyl-CoA <=> trans-Hex-2-enoyl-CoA + H2O (R04749, EC 4.2.1.17). Catalysed by enoyl-CoA hydratase: FOF60_09360.
Step 23: (S)-Hydroxyhexanoyl-CoA <=> 3-Oxohexanoyl-CoA. Reaction R04748. No gene is listed for this step.
Step 24: 3-Oxohexanoyl-CoA <=> Butanoyl-CoA + Acetyl-CoA. Acetyl-CoA + Butanoyl-CoA <=> CoA + 3-Oxohexanoyl-CoA (R01177, EC 2.3.1.16, 2.3.1.9). Catalysed by acetyl-CoA C-acetyltransferase: FOF60_12395, FOF60_16505; acetyl-CoA acyltransferase: FOF60_05000, FOF60_20875.
Step 25: Butanoyl-CoA <=> Crotonoyl-CoA. Butanoyl-CoA + FAD <=> FADH2 + Crotonoyl-CoA (R01175, EC 1.3.8.1, 1.3.8.7). Catalysed by butyryl-CoA dehydrogenase: FOF60_23470; acyl-CoA dehydrogenase: FOF60_12360, FOF60_12385.
Step 26: Crotonoyl-CoA <=> (S)-3-Hydroxybutanoyl-CoA. (S)-3-Hydroxybutanoyl-CoA <=> Crotonoyl-CoA + H2O (R03026, EC 4.2.1.150, 4.2.1.17). Catalysed by enoyl-CoA hydratase: FOF60_09360; short-chain-enoyl-CoA hydratase: FOF60_06055; enoyl-CoA hydratase: FOF60_18365.
Step 27: (S)-3-Hydroxybutanoyl-CoA <=> Acetoacetyl-CoA. Reaction R01975. No gene is listed for this step.
Step 28: Acetoacetyl-CoA <=> Acetyl-CoA. 2 Acetyl-CoA <=> CoA + Acetoacetyl-CoA (R00238, EC 2.3.1.16, 2.3.1.9). Catalysed by acetyl-CoA C-acetyltransferase: FOF60_12395, FOF60_16505; acetyl-CoA acyltransferase: FOF60_05000, FOF60_20875.

Heme biosynthesis, plants and bacteria, glutamate => heme (module M00121, partly present):
Step 1: L-Glutamate <=> L-Glutamyl-tRNA(Glu). tRNA(Glu) + L-Glutamate + ATP <=> L-Glutamyl-tRNA(Glu) + Diphosphate + AMP (R05578, EC 6.1.1.24). Catalysed by nondiscriminating glutamyl-tRNA synthetase: gltX (FOF60_00555).
Step 2: L-Glutamyl-tRNA(Glu) <=> (S)-4-Amino-5-oxopentanoate. Reaction R04109 (hemA), as in step 1 of module M00926.
Step 3: (S)-4-Amino-5-oxopentanoate <=> 5-Aminolevulinate. Reaction R02272 (FOF60_05165, hemL), as in step 2 of module M00926.
Step 4: 5-Aminolevulinate <=> Porphobilinogen. Reaction R00036 (hemB), as in step 3 of module M00926.
Step 5: Porphobilinogen <=> Hydroxymethylbilane. Reaction R00084 (hemC), as in step 4 of module M00926.
Step 6: Hydroxymethylbilane <=> Uroporphyrinogen III. Reaction R03165 (FOF60_18140, cobA), as in step 5 of module M00926.
Step 7: Uroporphyrinogen III <=> Coproporphyrinogen III. Reaction R03197 (hemE), as in step 6 of module M00926.
Step 8: Coproporphyrinogen III <=> Protoporphyrinogen IX. Coproporphyrinogen III + 2 S-Adenosyl-L-methionine <=> Protoporphyrinogen IX + 2 CO2 + 2 L-Methionine + 2 5'-Deoxyadenosine (R06895, EC 1.3.98.3). Catalysed by oxygen-independent coproporphyrinogen III oxidase: FOF60_05875, hemW (FOF60_17470).
Step 9: Protoporphyrinogen IX <=> Protoporphyrin. Protoporphyrinogen IX + 3 Oxygen <=> Protoporphyrin + 3 Hydrogen peroxide (R03222, EC 1.3.3.4). Catalysed by protoporphyrinogen/coproporphyrinogen III oxidase: hemY. Alternatively: Protoporphyrinogen IX + 3 Quinone <=> Protoporphyrin + 3 Hydroquinone (R09489, EC 1.3.5.3). Catalysed by menaquinone-dependent protoporphyrinogen oxidase: FOF60_03765.
Step 10: Protoporphyrin <=> Heme. Protoporphyrin + Fe2+ <=> Heme + 2 H+ (R00310, EC 4.98.1.1). Catalysed by protoporphyrin/coproporphyrin ferrochelatase: hemH.

Reductive citrate cycle (Arnon-Buchanan cycle) (module M00173, partly present):
Step 1: Acetyl-CoA <=> Pyruvate. Reaction R01196 (FOF60_07515, FOF60_07510, FOF60_05500, FOF60_09145, FOF60_05505, FOF60_09150), as in the alternative to steps 1-3 of module M00307.
Step 2: Pyruvate <=> Phosphoenolpyruvate. ATP + Pyruvate + Orthophosphate <=> AMP + Phosphoenolpyruvate + Diphosphate (R00206, EC 2.7.9.1). Catalysed by pyruvate, orthophosphate dikinase: ppdK (FOF60_14540).
Step 3: Phosphoenolpyruvate <=> Oxaloacetate. Orthophosphate + Oxaloacetate <=> H2O + Phosphoenolpyruvate + CO2 (R00345, EC 4.1.1.31). Catalysed by phosphoenolpyruvate carboxylase: ppc (FOF60_13740).
Step 4: Oxaloacetate <=> (S)-Malate. Reaction R00342 (mdh), as in step 7 of module M00011.
Step 5: (S)-Malate <=> Fumarate. Reaction R01082 (FOF60_04390, fumC), as in step 6 of module M00011.
Step 6: Fumarate <=> Succinate. Reaction R02164 (sdhA, sdhB), as in step 5 of module M00011.
Step 7: Succinate <=> Succinyl-CoA. Reaction R00405 (sucD, sucC), as in step 4 of module M00011.
Step 8: Succinyl-CoA <=> 2-Oxoglutarate. Reaction R01197 (FOF60_05500, FOF60_09145, FOF60_05505, FOF60_09150, FOF60_05495, FOF60_05510), as in the alternative to steps 1-2 of module M00011.
Step 9: 2-Oxoglutarate <=> Isocitrate. Reaction R00267 (icd), as in step 3 of module M00010.
Step 10: Isocitrate <=> cis-Aconitate. Reaction R01900 (acnA), as in step 2 of module M00010.
Step 11: cis-Aconitate <=> Citrate. Reaction R01325 (acnA), as in step 2 of module M00010.
